One subsystem of 170187.11 (emmamglass/PATHGENN), a genome-scale metabolic model of Streptococcus pneumoniae TIGR4: 10 reactions and 3 genes.
The model file names no subsystems; reactions are grouped by the subsystem or pathway that their identifiers have in BiGG, VMH, KEGG or MetaCyc, so a group may be only a fragment of its pathway.
Identifiers like spn:SP_0856 are KEGG genes, often of other species, which seem to stand in for this genome's matching genes.

1. Valine Transaminase, EC 2.6.1.42, 2.6.1.6
   2-Oxoglutarate + L-Valine ⇌ L-Glutamate + 3-Methyl-2-oxobutanoate  (cytosol)
   Genes: spn:SP_0856

2. Isoleucine Transaminase, EC 2.6.1.42
   L-Isoleucine + 2-Oxoglutarate ⇌ L-Glutamate + 3MOP  (cytosol)
   Genes: spn:SP_0856

3. BRANCHED-CHAINAMINOTRANSFERLEU-RXN, EC 2.6.1.42, 2.6.1.6, 2.6.1.67
   L-Leucine + 2-Oxoglutarate ⇌ 4MOP + L-Glutamate  (cytosol)
   Genes: spn:SP_0856

4. 3-methyl-2-oxobutanoate dehydrogenase, 4-Methyl-2-oxopentanoate transforming, EC 1.2.4.4
   TPP + H+ + 4MOP ⇌ 3-Methyl-1-hydroxybutyl-TPP + CO2  (cytosol)
   Genes: ara:Arad_3395

5. 3-methyl-2-oxobutanoate dehydrogenase, 3-Methyl-2-oxopentanoate transforming, EC 1.2.4.4
   TPP + H+ + 3MOP ⇌ 2-Methyl-1-hydroxybutyl-TPP + CO2  (cytosol)
   Genes: ara:Arad_3395

6. 3-methyl-2-oxobutanoate dehydrogenase, EC 1.2.4.4
   TPP + H+ + 3-Methyl-2-oxobutanoate ⇌ CO2 + 2-Methyl-1-hydroxypropyl-TPP  (cytosol)
   Genes: ara:Arad_3395

7. 3-methyl-2-oxobutanoate dehydrogenase, 2-Methyl-1-hydroxypropyl-ThPP transforming, EC 1.2.4.4
   2-Methyl-1-hydroxypropyl-TPP + Lipoamide ⇌ TPP + S-(2-Methylpropionyl)-dihydrolipoamide  (cytosol)
   Genes: ara:Arad_3395

8. (S)-3-Hydroxyisobutyryl-CoA hydro-lyase, EC 4.2.1.17
   Methacrylyl-CoA + H2O ⇌ (S)-3-Hydroxyisobutyryl-CoA  (cytosol)
   Genes: dex:HWD60_13890

9. Enoyl-Coa Hydratase, 3-Hydroxyisovaleryl-Coa Forming, EC 4.2.1.17
   Dimethylacryloyl-CoA + H2O ⇌ 3-Hydroxyisovaleryl-CoA  (cytosol)
   Genes: dex:HWD60_13890

10. Unsaturated Acyl-Coa Hydratase, EC 4.2.1.17
   2-methyl-3-hydroxy-butyryl-CoA ⇌ Tiglyl-CoA + H2O  (cytosol)
   Genes: dex:HWD60_13890

Subsystem: Valine, leucine and isoleucine degradation